Pentose phosphate pathway in Enterococcus faecium E980
Subsystem of AGORA2 Enterococcus faecium E980, a genome-scale metabolic model of Enterococcus faecium E980, version 2.01. It holds 24 reactions and 40 genes.

1. 5-dehydro-D-gluconate reductase (5DGLCNR), EC 1.1.1.69
   5-Dehydro-D-gluconate + proton + Nicotinamide adenine dinucleotide phosphate - reduced <-> D-gluconate + Nicotinamide adenine dinucleotide phosphate  (cytosol)
   Genes: WP_002293370.1
   MetaNetX MNXR7181

2. gluconokinase (GNK), EC 2.7.1.12
   ATP + D-gluconate -> 6-Phospho-D-gluconate + ADP + proton  (cytosol)
   Genes: EFME980_RS15685 or EFME980_RS15685
   Rhea 19436; KEGG R01737; MetaNetX MNXR100390

3. Phosphogluconate Dehydrogenase (GND), EC 1.1.1.351, 1.1.1.44
   6-Phospho-D-gluconate + Nicotinamide adenine dinucleotide phosphate -> Carbon dioxide + Nicotinamide adenine dinucleotide phosphate - reduced + D-ribulose 5-phosphate(2-)  (cytosol)
   Genes: 529885.3.874_18.peg
   Rhea 10119; KEGG R01528; MetaNetX MNXR100389

4. Ribulose 5-Phosphate 3-Epimerase (RPE), EC 5.1.3.1
   D-ribulose 5-phosphate(2-) <-> D-xylulose 5-phosphate(2-)  (cytosol)
   Genes: (WP_002293053.1 or EFME980_RS06835 or EFME980_RS15115) or (WP_002292883.1 or EFME980_RS14570)
   KEGG R01529; MetaNetX MNXR104083

5. Transketolase (TKT1), EC 2.2.1.1
   alpha-D-Ribose 5-phosphate + D-xylulose 5-phosphate(2-) <-> Glyceraldehyde 3-phosphate + Sedoheptulose 7-phosphate  (cytosol)
   Genes: 529885.3.324_42.peg
   MetaNetX MNXR104868

6. 2-Deoxy-D-ribose-5-phosphate acetaldehyde-lyase (DRPAr), EC 4.1.2.4
   2-deoxy-D-ribose 5-phosphate(2-) <-> Acetaldehyde + Glyceraldehyde 3-phosphate  (cytosol)
   Genes: EFME980_RS08545
   MetaNetX MNXR50871

7. 2-dehydro-3-deoxy-D-gluconate-6-phosphate (EDA_R), EC 4.1.2.14
   2-Dehydro-3-deoxy-D-gluconate 6-phosphate <-> Glyceraldehyde 3-phosphate + Pyruvate  (cytosol)
   Genes: 529885.3.2553_1.peg
   MetaNetX MNXR55318

8. Transketolase (TKT2), EC 2.2.1.1
   D-Erythrose 4-phosphate + D-xylulose 5-phosphate(2-) <-> D-Fructose 6-phosphate + Glyceraldehyde 3-phosphate  (cytosol)
   Genes: 529885.3.324_42.peg
   KEGG R01830; MetaNetX MNXR104869

9. ATPSedoheptulose 7-phosphate 1-phosphotransferase (PFK_3), EC 2.7.1.11
   ATP + Sedoheptulose 7-phosphate -> ADP + proton + Sedoheptulose 1,7-bisphosphate  (cytosol)
   Genes: (WP_002310395.1 or EFME980_RS08180) or (EFME980_RS17340 or EFME980_RS16565 or EFME980_RS16305)
   MetaNetX MNXR4174

10. Sedoheptulose 1,7-bisphosphate D-glyceraldehyde-3-phosphate-lyase (FBA3), EC 4.1.2.13
   Sedoheptulose 1,7-bisphosphate <-> Dihydroxyacetone phosphate + D-Erythrose 4-phosphate  (cytosol)
   Genes: EFME980_RS17365 or EFME980_RS04760 or EFME980_RS13190
   MetaNetX MNXR2186

11. Ribose-5-Phosphate Isomerase (RPI), EC 5.3.1.6
   alpha-D-Ribose 5-phosphate <-> D-ribulose 5-phosphate(2-)  (cytosol)
   Genes: 529885.3.454_39.peg
   MetaNetX MNXR104084

12. Deoxyribokinase (DRBK), EC 2.7.1.15
   ATP + 2-deoxy-D-ribose -> 2-deoxy-D-ribose 5-phosphate(2-) + ADP + proton  (cytosol)
   Genes: EFME980_RS16245 or WP_002293244.1
   Rhea 30874; KEGG R02750; MetaNetX MNXR97781

13. 2-Deoxy-D-Ribose 1-Phosphate 1, 5-Phosphomutase Ec:5.4.2.7 (r0570)
   2-Deoxy-D-ribose 1-phosphate <-> 2-deoxy-D-ribose 5-phosphate(2-)  (cytosol)
   Genes: WP_002291118.1 or EFME980_RS08575
   MetaNetX MNXR4396

14. beta-D-Glucose-6-phosphateNADP+ 1-oxoreductase (G6PBDH), EC 1.1.1.49
   beta-D-glucose 6-phosphate + Nicotinamide adenine dinucleotide phosphate <-> 6-phospho-D-glucono-1,5-lactone + proton + Nicotinamide adenine dinucleotide phosphate - reduced  (cytosol)
   Genes: 529885.3.1425_46.peg
   MetaNetX MNXR2456

15. 6-Phosphogluconolactonase (PGL), EC 3.1.1.31
   6-phospho-D-glucono-1,5-lactone + Water -> 6-Phospho-D-gluconate + proton  (cytosol)
   Genes: 529885.3.1169_32.peg
   Rhea 12559; KEGG R02035; MetaNetX MNXR102539

16. glucose 6-phosphate dehydrogenase (G6PDH2)
   D-Glucose 6-phosphate + Nicotinamide adenine dinucleotide phosphate -> 6-phospho-D-glucono-1,5-lactone + proton + Nicotinamide adenine dinucleotide phosphate - reduced  (cytosol)
   Genes: 529885.3.1425_46.peg

17. beta-D-Glucose:NAD+ 1-oxoreductase (GNOX), EC 1.1.1.47
   beta D-glucose + Nicotinamide adenine dinucleotide <-> Gluconolactone + proton + Nicotinamide adenine dinucleotide - reduced  (cytosol)
   Genes: 529885.3.1042_16.peg or 529885.3.384_16.peg
   MetaNetX MNXR14840

18. beta-D-Glucose:NADP+ 1-oxoreductase (GNOXy), EC 1.1.1.47
   beta D-glucose + Nicotinamide adenine dinucleotide phosphate <-> Gluconolactone + proton + Nicotinamide adenine dinucleotide phosphate - reduced  (cytosol)
   Genes: 529885.3.1042_16.peg or 529885.3.384_16.peg
   MetaNetX MNXR6068

19. ATP:Sedoheptulose 1-Phosphotransferase (HMR_9800), EC 2.7.1.3
   Sedoheptulose + ATP <-> Sedoheptulose 1-phosphate + ADP + proton  (cytosol)
   Genes: EFME980_RS08525
   KEGG R03819

20. Phosphopentomutase (PPM), EC 5.4.2.-, 5.4.2.2, 5.4.2.7
   alpha-D-Ribose 1-phosphate <-> alpha-D-Ribose 5-phosphate  (cytosol)
   Genes: (EFME980_RS08575 or WP_002291118.1) or (EFME980_RS13440 or EFME980_RS09095 or WP_002291307.1 or WP_002292608.1 or EFME980_RS16475 or EFME980_RS04845)
   MetaNetX MNXR103115

21. Phosphoribosylpyrophosphate Synthetase (PRPPS), EC 2.7.6.1
   ATP + alpha-D-Ribose 5-phosphate <-> AMP + proton + 5-Phospho-alpha-D-ribose 1-diphosphate  (cytosol)
   Genes: EFME980_RS08850 or E6A31_RS02350 [WP_002286741.1] or EFME980_RS15195 or E6A31_RS12625 [WP_002287347.1]
   MetaNetX MNXR103215

22. Ribokinase (RBK), EC 2.7.1.15
   ATP + D-ribose -> ADP + proton + alpha-D-Ribose 5-phosphate  (cytosol)
   Genes: WP_002293244.1 or EFME980_RS16245
   MetaNetX MNXR103431

23. D-Ribulokinase (RBK_D), EC 2.7.1.47
   ATP + D-ribulose -> ADP + proton + D-ribulose 5-phosphate(2-)  (cytosol)
   Genes: EFME980_RS09625

24. L-ribulokinase (L-ribulose) (RBK_L1), EC 2.7.1.16
   ATP + L-Ribulose -> ADP + proton + L-Ribulose 5-phosphate  (cytosol)
   Genes: EFME980_RS09625
   MetaNetX MNXR5448

Genes: WP_002293370.1, EFME980_RS16245, WP_002293244.1, EFME980_RS08545, 529885.3.2553_1.peg, EFME980_RS17365, EFME980_RS04760, EFME980_RS13190, 529885.3.1425_46.peg, 529885.3.874_18.peg, EFME980_RS15685, 529885.3.1042_16.peg, 529885.3.384_16.peg, EFME980_RS08525, WP_002310395.1, EFME980_RS08180, EFME980_RS17340, EFME980_RS16565, EFME980_RS16305, 529885.3.1169_32.peg, EFME980_RS08575, WP_002291118.1, EFME980_RS13440, EFME980_RS09095, WP_002291307.1, WP_002292608.1, EFME980_RS16475, EFME980_RS04845, EFME980_RS08850, E6A31_RS02350, EFME980_RS15195, E6A31_RS12625, EFME980_RS09625, WP_002293053.1, EFME980_RS06835, EFME980_RS15115, WP_002292883.1, EFME980_RS14570, 529885.3.454_39.peg, 529885.3.324_42.peg